A KEGG organism pathway
Organism: Rhizobium rhizogenes K599 (Prokaryotes > Bacteria > Alphaproteobacteria > Rhizobium)
Derived from the reference map by orthology, which does not show that the pathway is active here.

Reactions:
L-Tyrosine <=> 3-(4-Hydroxyphenyl)pyruvate. L-Tyrosine + 2-Oxoglutarate <=> 3-(4-Hydroxyphenyl)pyruvate + L-Glutamate (R00734, EC 2.6.1.1, 2.6.1.9). Catalysed by aspartate aminotransferase: B0909_19025, B0909_02115; histidinol-phosphate aminotransferase: B0909_08320, B0909_20580.
3-Fumarylpyruvate => Pyruvate + Fumarate. 3-Fumarylpyruvate + H2O <=> Fumarate + Pyruvate (R01085, EC 3.7.1.20). Catalysed by fumarylpyruvate hydrolase: B0909_05945.
2,4-Dihydroxyhept-2-enedioate => Succinate semialdehyde. Succinate semialdehyde + Pyruvate <=> 2,4-Dihydroxyhept-2-enedioate (R01647, EC 4.1.2.52). Catalysed by 4-hydroxy-2-oxoheptanedioate aldolase: B0909_20150, B0909_08305.
Succinate semialdehyde => Succinate. Succinate semialdehyde + NAD+ + H2O <=> Succinate + NADH + H+ (R00713, EC 1.2.1.16). Catalysed by succinate-semialdehyde dehydrogenase / glutarate-semialdehyde dehydrogenase: B0909_19560, B0909_20155, B0909_21135, B0909_21650.
Succinate semialdehyde => Succinate. Succinate semialdehyde + NADP+ + H2O <=> Succinate + NADPH + H+ (R00714, EC 1.2.1.16, 1.2.1.79). Catalysed by succinate-semialdehyde dehydrogenase / glutarate-semialdehyde dehydrogenase: B0909_19560, B0909_20155, B0909_21135, B0909_21650.
3,4-Dihydroxyphenylethyleneglycol <=> 3,4-Dihydroxymandelaldehyde. 3,4-Dihydroxyphenylethyleneglycol + NAD+ <=> 3,4-Dihydroxymandelaldehyde + NADH + H+ (R04880, EC 1.1.1.1). Catalysed by S-(hydroxymethyl)glutathione dehydrogenase / alcohol dehydrogenase: B0909_04670; alcohol dehydrogenase, propanol-preferring: adhP (B0909_10375).

This pathway is Tyrosine metabolism - Rhizobium rhizogenes K599.
KEGG pathway aro00350
Class: Metabolism > Amino acid metabolism
